A KEGG organism pathway
Organism: Streptococcus agalactiae ILRI005 (Prokaryotes > Bacteria > Bacilli > Streptococcus)
The steps and any description are KEGG's general ones. This genome's genes are matched to them by orthology.

Genes
* MSA_16490: Peptidyl-prolyl cis-trans isomerase [K03767; EC 5.2.1.8]

This pathway is Viral life cycle - HIV-1 - Streptococcus agalactiae ILRI005.
KEGG pathway sagi03250
Class: Genetic Information Processing > Information processing in viruses
